# Biosynthesis of cofactors - Citrifermentans bremense (part 1 of 2)
KEGG pathway gbn01240
Organism: Citrifermentans bremense (Prokaryotes > Bacteria > Thermodesulfobacteriota > Citrifermentans)
The steps and any description are KEGG's general ones. This genome's genes are matched to them by orthology.
Class: Pathway map

[Cobalamin biosynthesis, cobyrinate a,c-diamide => cobalamin (module M00122, complete in this genome)]
1) Cob(II)yrinate a,c diamide => Adenosyl cobyrinate a,c diamide. 2 ATP + 2 Cob(II)yrinate a,c diamide + [Reduced NADPH---hemoprotein reductase] <=> 2 Triphosphate + 2 Adenosyl cobyrinate a,c diamide + [Oxidized NADPH---hemoprotein reductase] (R12184, EC 2.5.1.17). Catalysed by cob(I)alamin adenosyltransferase: cobA_1 (GEOBRER4_13950), cobA_2 (GEOBRER4_15660).
2) Adenosyl cobyrinate a,c diamide => Adenosyl cobyrinate hexaamide. Adenosyl cobyrinate a,c diamide + 4 L-Glutamine + 4 ATP + 4 H2O <=> Adenosyl cobyrinate hexaamide + 4 L-Glutamate + 4 Orthophosphate + 4 ADP (R05225, EC 6.3.5.10). Catalysed by adenosylcobyric acid synthase: cbiH (GEOBRER4_34590).
3) Adenosyl cobyrinate hexaamide => Adenosyl cobinamide. ATP + Adenosyl cobyrinate hexaamide + (R)-1-Aminopropan-2-ol <=> ADP + Orthophosphate + Adenosyl cobinamide (R07302, EC 6.3.1.10). Catalysed by adenosylcobinamide-phosphate synthase: cbiB (GEOBRER4_34580).
4) Adenosyl cobinamide => Adenosyl cobinamide phosphate. Adenosyl cobinamide + ATP <=> Adenosyl cobinamide phosphate + ADP (R05221, EC 2.7.1.156). Catalysed by adenosylcobinamide kinase / adenosylcobinamide-phosphate guanylyltransferase: cobU (GEOBRER4_37050). Alternatively: Adenosyl cobinamide + GTP <=> Adenosyl cobinamide phosphate + GDP (R06558, EC 2.7.1.156). Catalysed by adenosylcobinamide kinase / adenosylcobinamide-phosphate guanylyltransferase: cobU.
- Alternative to steps 3-4: Adenosyl cobyrinate hexaamide => Adenosyl cobinamide phosphate. Adenosyl cobyrinate hexaamide + D-1-Aminopropan-2-ol O-phosphate + ATP <=> Adenosyl cobinamide phosphate + ADP + Orthophosphate (R06529, EC 6.3.1.10). Catalysed by adenosylcobinamide-phosphate synthase: cbiB.
5) Adenosyl cobinamide phosphate => Adenosine-GDP-cobinamide. Adenosyl cobinamide phosphate + GTP <=> Adenosine-GDP-cobinamide + Diphosphate (R05222, EC 2.7.7.62). Catalysed by adenosylcobinamide kinase / adenosylcobinamide-phosphate guanylyltransferase: cobU.
6) New starting compound: Dimethylbenzimidazole => N1-(5-Phospho-alpha-D-ribosyl)-5,6-dimethylbenzimidazole. Nicotinate D-ribonucleotide + Dimethylbenzimidazole <=> Nicotinate + N1-(5-Phospho-alpha-D-ribosyl)-5,6-dimethylbenzimidazole + H+ (R04148, EC 2.4.2.21). Catalysed by nicotinate-nucleotide--dimethylbenzimidazole phosphoribosyltransferase: cobT (GEOBRER4_37040).
7) N1-(5-Phospho-alpha-D-ribosyl)-5,6-dimethylbenzimidazole => alpha-Ribazole. N1-(5-Phospho-alpha-D-ribosyl)-5,6-dimethylbenzimidazole + H2O <=> alpha-Ribazole + Orthophosphate (R04594, EC 3.1.3.73). Catalysed by alpha-ribazole phosphatase: cobC (GEOBRER4_37020).
8) Adenosine-GDP-cobinamide + alpha-Ribazole => Cobamide coenzyme. Cobamide coenzyme + GMP <=> Adenosine-GDP-cobinamide + alpha-Ribazole (R05223, EC 2.7.8.26). Catalysed by adenosylcobinamide-GDP ribazoletransferase: cobS (GEOBRER4_37030).

[Pimeloyl-ACP biosynthesis, BioC-BioH pathway, malonyl-ACP => pimeloyl-ACP (module M00572, complete in this genome)]
1) Malonyl-[acyl-carrier protein] => Malonyl-[acp] methyl ester. S-Adenosyl-L-methionine + Malonyl-[acyl-carrier protein] <=> S-Adenosyl-L-homocysteine + Malonyl-[acp] methyl ester (R09543, EC 2.1.1.197). Catalysed by malonyl-CoA O-methyltransferase: bioC (GEOBRER4_32980).
2) Malonyl-[acp] methyl ester => 3-Ketoglutaryl-[acp] methyl ester. Malonyl-[acp] methyl ester + Malonyl-[acyl-carrier protein] <=> 3-Ketoglutaryl-[acp] methyl ester + CO2 + Acyl-carrier protein (R10115, EC 2.3.1.179). Catalysed by 3-oxoacyl-[acyl-carrier-protein] synthase II: fabF-2 (GEOBRER4_10990).
3) 3-Ketoglutaryl-[acp] methyl ester => 3-Hydroxyglutaryl-[acp] methyl ester. 3-Ketoglutaryl-[acp] methyl ester + NADPH + H+ <=> 3-Hydroxyglutaryl-[acp] methyl ester + NADP+ (R10116, EC 1.1.1.100). Catalysed by 3-oxoacyl-[acyl-carrier protein] reductase: GEOBRER4_29890.
4) 3-Hydroxyglutaryl-[acp] methyl ester => Enoylglutaryl-[acp] methyl ester. 3-Hydroxyglutaryl-[acp] methyl ester <=> Enoylglutaryl-[acp] methyl ester + H2O (R10117, EC 4.2.1.59). Catalysed by 3-hydroxyacyl-[acyl-carrier-protein] dehydratase: fabZ (GEOBRER4_32890).
5) Enoylglutaryl-[acp] methyl ester => Glutaryl-[acp] methyl ester. Enoylglutaryl-[acp] methyl ester + NADPH + H+ <=> Glutaryl-[acp] methyl ester + NADP+ (R10118, EC 1.3.1.10). Catalysed by enoyl-[acyl-carrier protein] reductase I: fabI (GEOBRER4_14080).
6) Glutaryl-[acp] methyl ester => 3-Ketopimeloyl-[acp] methyl ester. Glutaryl-[acp] methyl ester + Malonyl-[acyl-carrier protein] <=> 3-Ketopimeloyl-[acp] methyl ester + CO2 + Acyl-carrier protein (R10119, EC 2.3.1.179). Catalysed by 3-oxoacyl-[acyl-carrier-protein] synthase II: fabF-2.
7) 3-Ketopimeloyl-[acp] methyl ester => 3-Hydroxypimeloyl-[acp] methyl ester. 3-Ketopimeloyl-[acp] methyl ester + NADPH + H+ <=> 3-Hydroxypimeloyl-[acp] methyl ester + NADP+ (R10120, EC 1.1.1.100). Catalysed by 3-oxoacyl-[acyl-carrier protein] reductase: GEOBRER4_29890.
8) 3-Hydroxypimeloyl-[acp] methyl ester => Enoylpimeloyl-[acp] methyl ester. 3-Hydroxypimeloyl-[acp] methyl ester <=> Enoylpimeloyl-[acp] methyl ester + H2O (R10121, EC 4.2.1.59). Catalysed by 3-hydroxyacyl-[acyl-carrier-protein] dehydratase: fabZ.
9) Enoylpimeloyl-[acp] methyl ester => Pimeloyl-[acyl-carrier protein] methyl ester. Enoylpimeloyl-[acp] methyl ester + NADPH + H+ <=> Pimeloyl-[acyl-carrier protein] methyl ester + NADP+ (R10122, EC 1.3.1.10). Catalysed by enoyl-[acyl-carrier protein] reductase I: fabI.
10) Pimeloyl-[acyl-carrier protein] methyl ester => Pimeloyl-[acyl-carrier protein]. Pimeloyl-[acyl-carrier protein] methyl ester + H2O <=> Pimeloyl-[acyl-carrier protein] + Methanol (R09725, EC 3.1.1.85). Catalysed by pimeloyl-[acyl-carrier protein] methyl ester esterase: bioH (GEOBRER4_32990).

[Siroheme biosynthesis, glutamyl-tRNA => siroheme (module M00846, complete in this genome)]
1) L-Glutamyl-tRNA(Glu) => (S)-4-Amino-5-oxopentanoate. L-Glutamyl-tRNA(Glu) + NADPH + H+ <=> (S)-4-Amino-5-oxopentanoate + tRNA(Glu) + NADP+ (R04109, EC 1.2.1.70). Catalysed by glutamyl-tRNA reductase: hemA (GEOBRER4_04010).
2) (S)-4-Amino-5-oxopentanoate => 5-Aminolevulinate. 5-Aminolevulinate <=> (S)-4-Amino-5-oxopentanoate (R02272, EC 5.4.3.8). Catalysed by glutamate-1-semialdehyde 2,1-aminomutase: hemL (GEOBRER4_38120).
3) 5-Aminolevulinate => Porphobilinogen. 2 5-Aminolevulinate <=> Porphobilinogen + 2 H2O (R00036, EC 4.2.1.24). Catalysed by porphobilinogen synthase: hemB (GEOBRER4_04040).
4) Porphobilinogen => Hydroxymethylbilane. 4 Porphobilinogen + H2O <=> Hydroxymethylbilane + 4 Ammonia (R00084, EC 2.5.1.61). Catalysed by hydroxymethylbilane synthase: hemC (GEOBRER4_04020).
5) Hydroxymethylbilane => Uroporphyrinogen III. Hydroxymethylbilane <=> Uroporphyrinogen III + H2O (R03165, EC 4.2.1.75). Catalysed by uroporphyrinogen III methyltransferase / synthase: hemD (GEOBRER4_04030).
6) Uroporphyrinogen III => Precorrin 2. 2 S-Adenosyl-L-methionine + Uroporphyrinogen III <=> 2 S-Adenosyl-L-homocysteine + Precorrin 2 (R03194, EC 2.1.1.107). Catalysed by uroporphyrinogen III methyltransferase / synthase: hemD.
7) Precorrin 2 => Sirohydrochlorin. Precorrin 2 + NAD+ <=> Sirohydrochlorin + NADH + H+ (R03947, EC 1.3.1.76). Catalysed by precorrin-2 dehydrogenase: cysG (GEOBRER4_03990).
8) Sirohydrochlorin => Siroheme. Siroheme + 2 H+ <=> Fe2+ + Sirohydrochlorin (R02864, EC 4.99.1.4). Catalysed by sirohydrochlorin ferrochelatase: cbiX (GEOBRER4_34660).

[Pyrimidine ribonucleotide biosynthesis, UMP => UDP/UTP,CDP/CTP (module M00052, complete in this genome)]
1) UMP <=> UDP. ATP + UMP <=> ADP + UDP (R00158, EC 2.7.4.22). Catalysed by uridylate kinase: pyrH (GEOBRER4_14750).
2) UDP <=> UTP. ATP + UDP <=> ADP + UTP (R00156, EC 2.7.4.6). Catalysed by nucleoside-diphosphate kinase: ndk (GEOBRER4_24990).
3) UTP => CTP. ATP + UTP + Ammonia <=> ADP + Orthophosphate + CTP (R00571, EC 6.3.4.2). Catalysed by CTP synthase: pyrG (GEOBRER4_25350). Alternatively: ATP + UTP + L-Glutamine + H2O <=> ADP + Orthophosphate + CTP + L-Glutamate (R00573, EC 6.3.4.2). Catalysed by CTP synthase: pyrG.
4) CTP <=> CDP. ATP + CDP <=> ADP + CTP (R00570, EC 2.7.4.6). Catalysed by nucleoside-diphosphate kinase: ndk.

[NAD biosynthesis, aspartate => quinolinate => NAD (module M00115, complete in this genome)]
1) L-Aspartate => Iminoaspartate. L-Aspartate + Oxygen <=> Iminoaspartate + Hydrogen peroxide (R00481, EC 1.4.3.16). Catalysed by L-aspartate oxidase: nadB (GEOBRER4_23580).
2) Iminoaspartate => Quinolinate. Quinolinate + 2 H2O + Orthophosphate <=> Iminoaspartate + Glycerone phosphate (R04292, EC 2.5.1.72). Catalysed by quinolinate synthase: nadA (GEOBRER4_34400).
3) Quinolinate => Nicotinate D-ribonucleotide. Nicotinate D-ribonucleotide + Diphosphate + CO2 <=> Quinolinate + 5-Phospho-alpha-D-ribose 1-diphosphate (R03348, EC 2.4.2.19). Catalysed by nicotinate-nucleotide pyrophosphorylase (carboxylating): nadC (GEOBRER4_21740).
4) Nicotinate D-ribonucleotide => Deamino-NAD+. ATP + Nicotinate D-ribonucleotide <=> Diphosphate + Deamino-NAD+ (R03005, EC 2.7.7.18). Catalysed by nicotinate-nucleotide adenylyltransferase: nadD (GEOBRER4_36670).
5) Deamino-NAD+ => NAD+. ATP + Deamino-NAD+ + Ammonia <=> AMP + Diphosphate + NAD+ (R00189, EC 6.3.1.5). Catalysed by NAD+ synthase: nadE_1 (GEOBRER4_30890), nadE_2 (GEOBRER4_33520).

[Coenzyme A biosynthesis, pantothenate => CoA (module M00120, complete in this genome)]
1) Pantothenate => D-4'-Phosphopantothenate. ATP + Pantothenate <=> ADP + D-4'-Phosphopantothenate (R03018, EC 2.7.1.33). Catalysed by type III pantothenate kinase: coaX (GEOBRER4_21720).
2) D-4'-Phosphopantothenate => (R)-4'-Phosphopantothenoyl-L-cysteine. CTP + D-4'-Phosphopantothenate + L-Cysteine <=> CMP + Diphosphate + (R)-4'-Phosphopantothenoyl-L-cysteine (R04231, EC 6.3.2.5). Catalysed by phosphopantothenoylcysteine decarboxylase / phosphopantothenate---cysteine ligase: coaBC (GEOBRER4_24860).
3) (R)-4'-Phosphopantothenoyl-L-cysteine => Pantetheine 4'-phosphate. (R)-4'-Phosphopantothenoyl-L-cysteine <=> Pantetheine 4'-phosphate + CO2 (R03269, EC 4.1.1.36). Catalysed by phosphopantothenoylcysteine decarboxylase / phosphopantothenate---cysteine ligase: coaBC.
4) Pantetheine 4'-phosphate => Dephospho-CoA. ATP + Pantetheine 4'-phosphate <=> Diphosphate + Dephospho-CoA (R03035, EC 2.7.7.3). Catalysed by pantetheine-phosphate adenylyltransferase: coaD (GEOBRER4_23390).
5) Dephospho-CoA => CoA. ATP + Dephospho-CoA <=> ADP + CoA (R00130, EC 2.7.1.24). Catalysed by dephospho-CoA kinase: coaE (GEOBRER4_06640).

[Adenine ribonucleotide biosynthesis, IMP => ADP,ATP (module M00049, complete in this genome)]
1) IMP => N6-(1,2-Dicarboxyethyl)-AMP. GTP + IMP + L-Aspartate <=> GDP + Orthophosphate + N6-(1,2-Dicarboxyethyl)-AMP (R01135, EC 6.3.4.4). Catalysed by adenylosuccinate synthase: purA (GEOBRER4_05580).
2) N6-(1,2-Dicarboxyethyl)-AMP => AMP. N6-(1,2-Dicarboxyethyl)-AMP <=> Fumarate + AMP (R01083, EC 4.3.2.2). Catalysed by adenylosuccinate lyase: purB (GEOBRER4_21870).
3) AMP => ADP. ATP + AMP <=> 2 ADP (R00127, EC 2.7.4.3). Catalysed by adenylate kinase: adk (GEOBRER4_31840).
4) ADP => ATP. ATP + NDP <=> ADP + Nucleoside triphosphate (R00331, EC 2.7.4.6). Catalysed by nucleoside-diphosphate kinase: ndk.

[Pantothenate biosynthesis, valine/L-aspartate => pantothenate (module M00119, complete in this genome)]
1) L-Valine <=> 3-Methyl-2-oxobutanoic acid. L-Valine + 2-Oxoglutarate <=> 3-Methyl-2-oxobutanoic acid + L-Glutamate (R01214, EC 2.6.1.42). Catalysed by branched-chain amino acid aminotransferase: ilvE (GEOBRER4_05780).
2) 3-Methyl-2-oxobutanoic acid => 2-Dehydropantoate. 5,10-Methylenetetrahydrofolate + 3-Methyl-2-oxobutanoic acid + H2O <=> Tetrahydrofolate + 2-Dehydropantoate (R01226, EC 2.1.2.11). Catalysed by 3-methyl-2-oxobutanoate hydroxymethyltransferase: panB (GEOBRER4_11890).
3) 2-Dehydropantoate => (R)-Pantoate. Reaction R02472. No gene is listed for this step.
4) New starting compound: L-Aspartate => beta-Alanine. L-Aspartate <=> beta-Alanine + CO2 (R00489, EC 4.1.1.11). Catalysed by aspartate 1-decarboxylase: panD (GEOBRER4_11910).
5) (R)-Pantoate + beta-Alanine => Pantothenate. ATP + (R)-Pantoate + beta-Alanine <=> AMP + Diphosphate + Pantothenate (R02473, EC 6.3.2.1). Catalysed by pantoate--beta-alanine ligase: panC (GEOBRER4_11900).

[Lipoic acid biosynthesis, plants and bacteria, octanoyl-ACP => dihydrolipoyl-E2/H (module M00881, complete in this genome)]
1) Octanoyl-[acp] => [Lipoyl-carrier protein E2]-N6-octanoyl-L-lysine. Octanoyl-[acp] + Lipoyl-carrier protein E2 <=> [Lipoyl-carrier protein E2]-N6-octanoyl-L-lysine + Acyl-carrier protein (R12427, EC 2.3.1.181). Catalysed by lipoyl(octanoyl) transferase: lipB (GEOBRER4_07130).
2) [Lipoyl-carrier protein E2]-N6-octanoyl-L-lysine => Enzyme N6-(dihydrolipoyl)lysine. [Lipoyl-carrier protein E2]-N6-octanoyl-L-lysine + [Fe-S] cluster scaffold protein carrying a [4Fe-4S]2+ cluster + 2 S-Adenosyl-L-methionine + 2 Reduced [2Fe-2S] ferredoxin + 8 H+ <=> Enzyme N6-(dihydrolipoyl)lysine + [Fe-S] cluster scaffold protein + 2 Hydrogen sulfide + 4 Fe2+ + 2 L-Methionine + 2 5'-Deoxyadenosine + 2 Oxidized [2Fe-2S] ferredoxin (R12423, EC 2.8.1.8). Catalysed by lipoyl synthase: lipA (GEOBRER4_03960).
3) From the substrate of step 1: Octanoyl-[acp] => [Glycine cleavage system H]-N6-octanoyl-L-lysine. Octanoyl-[acp] + Glycine cleavage system H <=> [Glycine cleavage system H]-N6-octanoyl-L-lysine + Acyl-carrier protein (R12428, EC 2.3.1.181). Catalysed by lipoyl(octanoyl) transferase: lipB; lipoyl(octanoyl) transferase: lplA (GEOBRER4_03900).
4) [Glycine cleavage system H]-N6-octanoyl-L-lysine => Dihydrolipoylprotein. [Glycine cleavage system H]-N6-octanoyl-L-lysine + [Fe-S] cluster scaffold protein carrying a [4Fe-4S]2+ cluster + 2 S-Adenosyl-L-methionine + 2 Reduced [2Fe-2S] ferredoxin + 8 H+ <=> Dihydrolipoylprotein + [Fe-S] cluster scaffold protein + 2 Hydrogen sulfide + 4 Fe2+ + 2 L-Methionine + 2 5'-Deoxyadenosine + 2 Oxidized [2Fe-2S] ferredoxin (R12424, EC 2.8.1.8). Catalysed by lipoyl synthase: lipA.

[Cobalamin biosynthesis, anaerobic, uroporphyrinogen III => sirohydrochlorin => cobyrinate a,c-diamide (module M00924, partly present)]
1) Uroporphyrinogen III => Precorrin 2. Reaction R03194 (hemD), as in step 6 of module M00846.
2) Precorrin 2 => Sirohydrochlorin. Reaction R03947 (cysG), as in step 7 of module M00846.
3) Sirohydrochlorin => Cobalt-sirohydrochlorin. Reaction R05807. No gene is listed for this step.
4) Cobalt-sirohydrochlorin => Cobalt-factor III. Cobalt-sirohydrochlorin + S-Adenosyl-L-methionine <=> Cobalt-factor III + S-Adenosyl-L-homocysteine (R05808, EC 2.1.1.151). Catalysed by precorrin-2/cobalt-factor-2 C20-methyltransferase: cbiL (GEOBRER4_34620).
5) Cobalt-factor III => Cobalt-precorrin 4. Reaction R11580. No gene is listed for this step.
6) Cobalt-precorrin 4 => Cobalt-precorrin 5A. Cobalt-precorrin 4 + S-Adenosyl-L-methionine <=> Cobalt-precorrin 5A + S-Adenosyl-L-homocysteine (R05810, EC 2.1.1.271). Catalysed by precorrin-4/cobalt-precorrin-4 C11-methyltransferase: cbiF (GEOBRER4_34610).
7) Cobalt-precorrin 5A => Cobalt-precorrin 5B. Cobalt-precorrin 5A + H2O <=> Cobalt-precorrin 5B + Acetaldehyde (R07772, EC 3.7.1.12). Catalysed by cobalt-precorrin 5A hydrolase: cbiG (GEOBRER4_34600).
8) Cobalt-precorrin 5B => Cobalt-precorrin 6. Cobalt-precorrin 5B + S-Adenosyl-L-methionine <=> Cobalt-precorrin 6 + S-Adenosyl-L-homocysteine (R07773, EC 2.1.1.195). Catalysed by cobalt-precorrin-5B (C1)-methyltransferase: cbiD (GEOBRER4_34640).
9) Cobalt-precorrin 6 => Cobalt-dihydro-precorrin 6. Reaction R05812. No gene is listed for this step.
10) Cobalt-dihydro-precorrin 6 => Cobalt-precorrin 7. Cobalt-dihydro-precorrin 6 + S-Adenosyl-L-methionine <=> Cobalt-precorrin 7 + S-Adenosyl-L-homocysteine + CO2 (R07774, EC 2.1.1.196). Catalysed by precorrin-6B C5,15-methyltransferase / cobalt-precorrin-6B C5,C15-methyltransferase: cbiET (GEOBRER4_34630).
11) Cobalt-precorrin 7 => Cobalt-precorrin 8. Cobalt-precorrin 7 + S-Adenosyl-L-methionine <=> Cobalt-precorrin 8 + S-Adenosyl-L-homocysteine (R07775, EC 2.1.1.289). Catalysed by precorrin-6B C5,15-methyltransferase / cobalt-precorrin-6B C5,C15-methyltransferase: cbiET.
12) Cobalt-precorrin 8 <=> Cobyrinate (R05814, EC 5.4.99.60). Catalysed by precorrin-8X/cobalt-precorrin-8 methylmutase: cbiC (GEOBRER4_34650).
13) Cobyrinate => Cob(II)yrinate a,c diamide. Cobyrinate + 2 L-Glutamine + 2 ATP + 2 H2O <=> Cob(II)yrinate a,c diamide + 2 L-Glutamate + 2 ADP + 2 Orthophosphate (R05815, EC 6.3.5.11). Catalysed by cobyrinic acid a,c-diamide synthase: cbiA (GEOBRER4_37010).

[Riboflavin biosynthesis, plants and bacteria, GTP => riboflavin/FMN/FAD (module M00125, partly present)]
1) GTP => 2,5-Diamino-6-(5-phospho-D-ribosylamino)pyrimidin-4(3H)-one. GTP + 4 H2O <=> Formate + 2,5-Diamino-6-(5-phospho-D-ribosylamino)pyrimidin-4(3H)-one + 2 Orthophosphate (R00425, EC 3.5.4.25). Catalysed by 3,4-dihydroxy 2-butanone 4-phosphate synthase / GTP cyclohydrolase II: ribA_1 (GEOBRER4_11790), ribA_2 (GEOBRER4_29520).
2) 2,5-Diamino-6-(5-phospho-D-ribosylamino)pyrimidin-4(3H)-one => 5-Amino-6-(5'-phosphoribosylamino)uracil. 2,5-Diamino-6-(5-phospho-D-ribosylamino)pyrimidin-4(3H)-one + H2O <=> 5-Amino-6-(5'-phosphoribosylamino)uracil + Ammonia (R03459, EC 3.5.4.26). Catalysed by diaminohydroxyphosphoribosylaminopyrimidine deaminase / 5-amino-6-(5-phosphoribosylamino)uracil reductase: ribD (GEOBRER4_11770).
3) 5-Amino-6-(5'-phosphoribosylamino)uracil => 5-Amino-6-(5'-phospho-D-ribitylamino)uracil. 5-Amino-6-(5'-phospho-D-ribitylamino)uracil + NADP+ <=> 5-Amino-6-(5'-phosphoribosylamino)uracil + NADPH + H+ (R03458, EC 1.1.1.193). Catalysed by diaminohydroxyphosphoribosylaminopyrimidine deaminase / 5-amino-6-(5-phosphoribosylamino)uracil reductase: ribD.
4) 5-Amino-6-(5'-phospho-D-ribitylamino)uracil => 5-Amino-6-(1-D-ribitylamino)uracil. Reaction R07280. No gene is listed for this step.
5) New starting compound: D-Ribulose 5-phosphate => L-3,4-Dihydroxybutan-2-one 4-phosphate. D-Ribulose 5-phosphate <=> L-3,4-Dihydroxybutan-2-one 4-phosphate + Formate (R07281, EC 4.1.99.12). Catalysed by 3,4-dihydroxy 2-butanone 4-phosphate synthase / GTP cyclohydrolase II: ribA_1, ribA_2.
6) 5-Amino-6-(1-D-ribitylamino)uracil + L-3,4-Dihydroxybutan-2-one 4-phosphate => 6,7-Dimethyl-8-(D-ribityl)lumazine. 5-Amino-6-(1-D-ribitylamino)uracil + L-3,4-Dihydroxybutan-2-one 4-phosphate <=> 6,7-Dimethyl-8-(D-ribityl)lumazine + 2 H2O + Orthophosphate (R04457, EC 2.5.1.78). Catalysed by 6,7-dimethyl-8-ribityllumazine synthase: ribH (GEOBRER4_11800).
7) 6,7-Dimethyl-8-(D-ribityl)lumazine => Riboflavin. 2 6,7-Dimethyl-8-(D-ribityl)lumazine <=> Riboflavin + 5-Amino-6-(1-D-ribitylamino)uracil (R00066, EC 2.5.1.9). Catalysed by riboflavin synthase: ribE (GEOBRER4_11780).
8) Riboflavin => FMN. ATP + Riboflavin <=> ADP + FMN (R00549, EC 2.7.1.26). Catalysed by riboflavin kinase / FMN adenylyltransferase: ribF (GEOBRER4_16520).
9) FMN => FAD. ATP + FMN <=> Diphosphate + FAD (R00161, EC 2.7.7.2). Catalysed by riboflavin kinase / FMN adenylyltransferase: ribF.

[Heme biosynthesis, plants and bacteria, glutamate => heme (module M00121, partly present)]
1) L-Glutamate => L-Glutamyl-tRNA(Glu). tRNA(Glu) + L-Glutamate + ATP <=> L-Glutamyl-tRNA(Glu) + Diphosphate + AMP (R05578, EC 6.1.1.17). Catalysed by glutamyl-tRNA synthetase: gltX (GEOBRER4_21320).
